One subsystem of CC (cumbof/muODE), a genome-scale metabolic model of an organism or community that the file does not name: 13 reactions and 11 genes.

1. ATP phosphohydrolase (disaccharide-importing), EC 3.6.3.18
   H2O [cytosol] + ATP [cytosol] + LACT [extracellular space] → Phosphate [cytosol] + H+ [cytosol] + ADP [cytosol] + LACT [cytosol]
   Genes: CP102277_1_1980 or CP102277_1_745 or CP102277_1_746 or CP102277_1_747 or CP102277_1_89

2. Lactose galactohydrolase, EC 3.2.1.108
   H2O + LACT → D-Glucose + Galactose  (cytosol)
   Genes: CP102277_1_2331 or CP102277_1_2389 or CP102277_1_537 or CP102277_1_748 or CP102277_1_772

3. Lactose galactohydrolase, EC 3.2.1.108
   H2O + LACT → Galactose + ALPHA-D-GLUCOSE  (cytosol)
   Genes: CP102277_1_2331 or CP102277_1_2389 or CP102277_1_537 or CP102277_1_748 or CP102277_1_772

4. Lactose galactohydrolase, EC 3.2.1.108
   H2O + LACT → beta D-Galactose + ALPHA-D-GLUCOSE  (cytosol)
   Genes: CP102277_1_2331 or CP102277_1_537 or CP102277_1_748 or CP102277_1_772

5. Lactase, EC 3.2.1.108
   H2O + LACT → beta-D-Glucose + beta D-Galactose  (cytosol)
   Genes: CP102277_1_2331 or CP102277_1_537 or CP102277_1_748 or CP102277_1_772

6. ATP phosphohydrolase (disaccharide-importing), EC 7.5.2.1
   H2O [cytosol] + ATP [cytosol] + Amylotriose [extracellular space] → Phosphate [cytosol] + H+ [cytosol] + ADP [cytosol] + Amylotriose [cytosol]
   Genes: CP102277_1_1980 or CP102277_1_2808 or CP102277_1_89

7. ATP phosphohydrolase (disaccharide-importing), EC 7.5.2.2
   H2O [cytosol] + ATP [cytosol] + Maltoheptaose [extracellular space] → Phosphate [cytosol] + H+ [cytosol] + ADP [cytosol] + Maltoheptaose [cytosol]
   Genes: CP102277_1_1980 or CP102277_1_89

8. ATP phosphohydrolase (disaccharide-importing), EC 3.6.3.18
   H2O [cytosol] + ATP [cytosol] + TRHL [extracellular space] → Phosphate [cytosol] + H+ [cytosol] + ADP [cytosol] + TRHL [cytosol]
   Genes: CP102277_1_1980 or CP102277_1_89

9. ATP phosphohydrolase (disaccharide-importing), EC 3.6.3.18
   H2O [cytosol] + ATP [cytosol] + Stachyose [extracellular space] → Phosphate [cytosol] + H+ [cytosol] + ADP [cytosol] + Stachyose [cytosol]
   Genes: CP102277_1_1980 or CP102277_1_89

10. ATP phosphohydrolase (lbeta-lactose importing), EC 7.5.2.2
   H2O [cytosol] + ATP [cytosol] + beta-Lactose [extracellular space] → Phosphate [cytosol] + H+ [cytosol] + ADP [cytosol] + beta-Lactose [cytosol]
   Genes: CP102277_1_1980 or CP102277_1_89

11. Lactose galactohydrolase, EC 3.2.1.108
   H2O + beta-Lactose → beta-D-Glucose + beta D-Galactose  (cytosol)
   Genes: CP102277_1_2331 or CP102277_1_537 or CP102277_1_748 or CP102277_1_772

12. Lactose galactohydrolase, EC 3.2.1.108
   H2O + beta-Lactose → D-Glucose + Galactose  (cytosol)
   Genes: CP102277_1_2331 or CP102277_1_537 or CP102277_1_748 or CP102277_1_772

13. Lacto-N-biose ABC transporter, EC 7.5.2.2
   H2O [cytosol] + ATP [cytosol] + Lacto-N-biose [extracellular space] → Phosphate [cytosol] + H+ [cytosol] + ADP [cytosol] + Lacto-N-biose [cytosol]
   Genes: CP102277_1_1980 or CP102277_1_89

Subsystem: LNT-DEGRADATION